AGORA2 Acinetobacter baumannii AB TG2022: NAD metabolism
Organism: Acinetobacter baumannii AB TG2022
19 reactions and 19 genes.

1. L-aspartate oxidase (ASPO1), EC 1.4.3.16
   L-aspartate + H2O + O2 -> Hydrogen peroxide + Ammonium + Oxaloacetate  (cytosol)
   Genes: B772_RS0116385

2. L-aspartate oxidase (ASPO5), EC 1.4.3.16
   L-aspartate + Fumarate -> H+ + Iminoaspartate + Succinate  (cytosol)

3. quinolinate synthase (QULNS), EC 4.1.99.-
   Dihydroxyacetone phosphate + Iminoaspartate -> 2 H2O + phosphate + quinolinate(2-)  (cytosol)
   Genes: 1221275.3.3438.peg

4. Nicotinate-Nucleotide Diphosphorylase (Carboxylating) (NNDPR), EC 2.4.2.19
   2 H+ + 5-Phospho-alpha-D-ribose 1-diphosphate + quinolinate(2-) -> CO2 + Nicotinate D-ribonucleotide + Diphosphate  (cytosol)
   Genes: 1221275.3.880.peg

5. Nicotinate-Nucleotide Adenylyltransferase (NNATr), EC 2.7.7.1, 2.7.7.18
   ATP + H+ + Nicotinate D-ribonucleotide -> Deamino-NAD+ + Diphosphate  (cytosol)
   Genes: 1221275.3.3147_6.peg

6. NAD synthase (nh3) (NADS1), EC 6.3.1.5, 6.3.5.1
   ATP + Deamino-NAD+ + Ammonium -> AMP + H+ + NAD+ + Diphosphate  (cytosol)
   Genes: 1221275.3.2934.peg

7. NAD Synthase (Glutamine-Hydrolysing) (NADS2), EC 6.3.5.1
   ATP + Deamino-NAD+ + L-glutamine + H2O -> AMP + L-glutamate + H+ + NAD+ + Diphosphate  (cytosol)
   Genes: B772_RS0115390

8. Nicotinate-nucleotide dimethylbenzimidazole phosphoribosyltransferase (NNDMBRT), EC 2.4.2.21
   5,6-Dimethylbenzimidazole + Nicotinate D-ribonucleotide -> N1-(5-Phospho-alpha-D-ribosyl)-5,6-dimethylbenzimidazole + H+ + Nicotinate  (cytosol)
   Genes: B772_RS0112125

9. NAPRTase (NAPRT), EC 2.4.2.11
   H+ + Nicotinate + 5-Phospho-alpha-D-ribose 1-diphosphate -> Nicotinate D-ribonucleotide + Diphosphate  (cytosol)
   Genes: B772_RS0109290

10. Nicotinate D-Ribonucleotide Phosphohydrolase (NT5C), EC 3.1.3.-, 3.1.3.5
   H2O + Nicotinate D-ribonucleotide -> Nicotinate D-ribonucleoside + phosphate  (cytosol)
   Genes: B772_RS0115905

11. nucleotide phosphatase (NP1_r), EC 2.4.2.1
   H+ + Nicotinate + alpha-D-Ribose 1-phosphate <-> Nicotinate D-ribonucleoside + phosphate  (cytosol)
   Genes: B772_RS0109460

12. L-aspartate oxidase (ASPO6), EC 1.4.3.16
   L-aspartate + O2 -> Hydrogen peroxide + H+ + Iminoaspartate  (cytosol)
   Genes: 1221275.3.3127.peg

13. NAD Kinase (NADK), EC 2.7.1.23
   ATP + NAD+ -> ADP + H+ + NADP+  (cytosol)
   Genes: B772_RS0111350

14. NAD kinase (dTTP) (NADK2), EC 2.7.1.23
   dTTP + NAD+ -> dTDP + H+ + NADP+  (cytosol)
   Genes: B772_RS0111350

15. Purine-Nucleoside Phosphorylase (PNP), EC 2.4.2.-, 2.4.2.1
   phosphate + N-Ribosylnicotinamide <-> H+ + Nicotinamide + alpha-D-Ribose 1-phosphate  (cytosol)
   Genes: B772_RS0109460

16. Nicotinamide Ribotide (NMN) Synthetase (NMNS), EC 2.4.2.12
   H+ + Nicotinamide + 5-Phospho-alpha-D-ribose 1-diphosphate -> NMN + Diphosphate  (cytosol)
   Genes: B772_RS0106070

17. nicotinamide-nucleotide adenylyltransferase (NMNAT), EC 2.7.7.1, 2.7.7.18
   ATP + H+ + NMN -> NAD+ + Diphosphate  (cytosol)
   Genes: B772_RS0116480

18. nicotinamidase (NNAM), EC 3.5.1.19
   H2O + Nicotinamide -> Nicotinate + Ammonium  (cytosol)
   Genes: B772_RS0109475

19. NAD(P) transhydrogenase (B-specific) (THD1), EC 1.6.1.1
   NAD+ + NADPH <-> NADH + NADP+  (cytosol)
   Genes: B772_RS0119110 or (B772_RS0112805 or B772_RS0112810) or B772_RS0112800